aerobic respiration II (cytochrome c) (yeast) in Thalassiosira pseudonana
Subsystem of phaeogem Thalassiosira pseudonana, a genome-scale metabolic model of Thalassiosira pseudonana. It holds 4 reactions and 34 genes.

1. ubiquinol cytochrome c reductase (1.10.2.2-RXN)
   a ubiquinol [cytosol] + 2 an oxidized c-type cytochrome [extracellular] => 2 H+ [extracellular] + a ubiquinone [cytosol] + 2 a reduced c-type cytochrome [extracellular]
   Genes: (THAPSDRAFT_bd466) or (THAPSDRAFT_32914) or (THAPSDRAFT_264051) or (THAPSDRAFT_42867) or (THAPSDRAFT_261904)

2. CYTOCHROME-C-OXIDASE-RXN
   8 H+ [cytosol] + dioxygen [cytosol] + 4 a reduced c-type cytochrome [extracellular] => 4 H+ [extracellular] + 2 H2O [cytosol] + 4 an oxidized c-type cytochrome [extracellular]
   Genes: (THAPSDRAFT_23960) or (THAPSDRAFT_31113) or (THAPSDRAFT_35982) or (THAPSDRAFT_11756) or (THAPSDRAFT_21749)

3. NADH dehydrogenase (ubiquinone-8 ) (RXN0-5330)
   a ubiquinone + NADH + H+ => a ubiquinol + NAD+  (cytosol)
   Genes: (THAPS_6704) or (THAPSDRAFT_264905) or (THAPSDRAFT_25692) or (THAPS_35642) or (THAPSDRAFT_34739) or (THAPSDRAFT_26002) or (THAPSDRAFT_36673) or (THAPSDRAFT_38312 and THAPSDRAFT_6361) or (THAPSDRAFT_38261) or (THAPSDRAFT_687) or (THAPSDRAFT_24653) or (THAPSDRAFT_21599) or (THAPSDRAFT_23249) or (THAPSDRAFT_8838) or (THAPSDRAFT_38602) or (THAPSDRAFT_29850) or (THAPSDRAFT_24132) or (THAPSDRAFT_735)

4. succinate dehydrogenase flavoprotein subunit (SUCCINATE-DEHYDROGENASE-UBIQUINONE-RXN)
   a ubiquinone + succinate => a ubiquinol + fumarate  (cytosol)
   Genes: (THAPSDRAFT_32945) or (THAPSDRAFT_9849) or (THAPSDRAFT_42475) or (THAPSDRAFT_270145) or (THAPSDRAFT_269017)